Pathway: Biosynthesis of cofactors - Pararhodospirillum photometricum (part 2 of 2)
KEGG pathway rpm01240
Organism: Pararhodospirillum photometricum (Prokaryotes > Bacteria > Alphaproteobacteria > Pararhodospirillum)
Genes are placed on KEGG's reference pathway by orthology. The organism may not use every step.
Only part of this genome's gene assignments is listed here.

[Ubiquinone biosynthesis, prokaryotes, chorismate (+ polyprenyl-PP) => ubiquinol (module M00117, partly present)]
(7) 2-Methoxy-6-all-trans-polyprenyl-1,4-benzoquinol => 5-Methoxy-2-methyl-3-(all-trans-polyprenyl)benzene-1,4-diol. S-Adenosyl-L-methionine + 2-Methoxy-6-all-trans-polyprenyl-1,4-benzoquinol <=> S-Adenosyl-L-homocysteine + 5-Methoxy-2-methyl-3-(all-trans-polyprenyl)benzene-1,4-diol (R09737, EC 2.1.1.201). Catalysed by demethylmenaquinone methyltransferase / 2-methoxy-6-polyprenyl-1,4-benzoquinol methylase: RSPPHO_01360, RSPPHO_02786.
(8) 5-Methoxy-2-methyl-3-(all-trans-polyprenyl)benzene-1,4-diol => 3-Demethylubiquinol. 5-Methoxy-2-methyl-3-(all-trans-polyprenyl)benzene-1,4-diol + Reduced acceptor + Oxygen <=> 3-Demethylubiquinol + Acceptor + H2O (R12067, EC 1.14.99.60). Catalysed by 3-demethoxyubiquinol 3-hydroxylase: RSPPHO_01927.
(9) 3-Demethylubiquinol => Ubiquinol. S-Adenosyl-L-methionine + 3-Demethylubiquinol <=> S-Adenosyl-L-homocysteine + Ubiquinol (R12657, EC 2.1.1.64). Catalysed by 2-polyprenyl-6-hydroxyphenyl methylase / 3-demethylubiquinone-9 3-methyltransferase: ubiG.

[Ubiquinone biosynthesis, O2-independent, prokaryotes, chorismate (+ polyprenyl-PP) => ubiquinol (module M00989, partly present)]
(1) Chorismate <=> 4-Hydroxybenzoate. Reaction R01302.
(2) 4-Hydroxybenzoate + all-trans-Polyprenyl diphosphate => 4-Hydroxy-3-polyprenylbenzoate. Reaction R05000 (RSPPHO_02770), as in step 2 of module M00117.
(3) 4-Hydroxy-3-polyprenylbenzoate => 2-Polyprenylphenol. Reaction R04985 (RSPPHO_00774, RSPPHO_01912), as in step 3 of module M00117.
(4) 2-Polyprenylphenol => 2-Polyprenyl-6-hydroxyphenol. 2-Polyprenylphenol + Prephenate + Acceptor <=> 2-Polyprenyl-6-hydroxyphenol + Phenylpyruvate + CO2 + Reduced acceptor (R13439, EC 1.97.1.15). Catalysed by 2-(all-trans-polyprenyl)phenol 6-hydroxylase (prephenate) UbiU: RSPPHO_00769; 2-(all-trans-polyprenyl)phenol 6-hydroxylase (prephenate) UbiV: RSPPHO_00770.
(5) 2-Polyprenyl-6-hydroxyphenol => 2-Polyprenyl-6-methoxyphenol. Reaction R08769 (ubiG), as in step 5 of module M00117.
(6) 2-Polyprenyl-6-methoxyphenol => 2-Methoxy-6-all-trans-polyprenyl-1,4-benzoquinol. 2-Polyprenyl-6-methoxyphenol + Prephenate + Acceptor <=> 2-Methoxy-6-all-trans-polyprenyl-1,4-benzoquinol + Phenylpyruvate + CO2 + Reduced acceptor (R13440, EC 1.97.1.15). Catalysed by 2-(all-trans-polyprenyl)phenol 6-hydroxylase (prephenate) UbiU: RSPPHO_00769; 2-(all-trans-polyprenyl)phenol 6-hydroxylase (prephenate) UbiV: RSPPHO_00770.
(7) 2-Methoxy-6-all-trans-polyprenyl-1,4-benzoquinol => 5-Methoxy-2-methyl-3-(all-trans-polyprenyl)benzene-1,4-diol. Reaction R09737 (RSPPHO_01360, RSPPHO_02786), as in step 7 of module M00117.
(8) 5-Methoxy-2-methyl-3-(all-trans-polyprenyl)benzene-1,4-diol => 3-Demethylubiquinol. 5-Methoxy-2-methyl-3-(all-trans-polyprenyl)benzene-1,4-diol + Prephenate + Acceptor <=> 3-Demethylubiquinol + Phenylpyruvate + CO2 + Reduced acceptor (R13441, EC 1.97.1.15). Catalysed by 2-(all-trans-polyprenyl)phenol 6-hydroxylase (prephenate) UbiU: RSPPHO_00769; 2-(all-trans-polyprenyl)phenol 6-hydroxylase (prephenate) UbiV: RSPPHO_00770.
(9) 3-Demethylubiquinol => Ubiquinol. Reaction R12657 (ubiG), as in step 9 of module M00117.

[Thiamine biosynthesis, prokaryotes, AIR (+ DXP/tyrosine) => TMP/TPP (module M00127, partly present)]
(1) Sulfur-carrier protein => Adenylyl-[sulfur-carrier protein]. Reaction R07459.
(2) Adenylyl-[sulfur-carrier protein] => Thiocarboxy-[sulfur-carrier protein]. Reaction R07461.
(3) New starting compound: L-Tyrosine => Iminoglycine. L-Tyrosine + S-Adenosyl-L-methionine + Reduced acceptor <=> Iminoglycine + 4-Cresol + 5'-Deoxyadenosine + L-Methionine + Acceptor (R10246, EC 4.1.99.19). Catalysed by 2-iminoacetate synthase: RSPPHO_00583.
(4) 1-Deoxy-D-xylulose 5-phosphate + Iminoglycine + Thiocarboxy-[sulfur-carrier protein] => 2-[(2R,5Z)-2-Carboxy-4-methylthiazol-5(2H)-ylidene]ethyl phosphate. 1-Deoxy-D-xylulose 5-phosphate + Iminoglycine + Thiocarboxy-[sulfur-carrier protein] <=> 2-[(2R,5Z)-2-Carboxy-4-methylthiazol-5(2H)-ylidene]ethyl phosphate + Sulfur-carrier protein + 2 H2O (R10247, EC 2.8.1.10). Catalysed by thiazole synthase: thiG (RSPPHO_02128).
(5) 2-[(2R,5Z)-2-Carboxy-4-methylthiazol-5(2H)-ylidene]ethyl phosphate => 2-(2-Carboxy-4-methylthiazol-5-yl)ethyl phosphate. Reaction R09977.
(6) New starting compound: Aminoimidazole ribotide => 4-Amino-2-methyl-5-(phosphooxymethyl)pyrimidine. Aminoimidazole ribotide + S-Adenosyl-L-methionine <=> 4-Amino-2-methyl-5-(phosphooxymethyl)pyrimidine + 5'-Deoxyadenosine + L-Methionine + Formate + CO (R03472, EC 4.1.99.17). Catalysed by phosphomethylpyrimidine synthase: thiC (RSPPHO_01438).
(7) 4-Amino-2-methyl-5-(phosphooxymethyl)pyrimidine => 4-Amino-5-hydroxymethyl-2-methylpyrimidine diphosphate. ATP + 4-Amino-2-methyl-5-(phosphooxymethyl)pyrimidine <=> ADP + 4-Amino-5-hydroxymethyl-2-methylpyrimidine diphosphate (R04509, EC 2.7.4.7). Catalysed by hydroxymethylpyrimidine/phosphomethylpyrimidine kinase: RSPPHO_03154.
(8) 4-Amino-5-hydroxymethyl-2-methylpyrimidine diphosphate + 2-(2-Carboxy-4-methylthiazol-5-yl)ethyl phosphate => Thiamin monophosphate. 4-Amino-5-hydroxymethyl-2-methylpyrimidine diphosphate + 2-(2-Carboxy-4-methylthiazol-5-yl)ethyl phosphate <=> Thiamin monophosphate + Diphosphate + CO2 (R10712, EC 2.5.1.3). Catalysed by thiamine-phosphate pyrophosphorylase: RSPPHO_02686.
(9) Thiamin monophosphate => Thiamin diphosphate. ATP + Thiamin monophosphate <=> ADP + Thiamin diphosphate (R00617, EC 2.7.4.16). Catalysed by thiamine-monophosphate kinase: RSPPHO_00911.

[De novo pyrimidine biosynthesis, glutamine (+ PRPP) => UMP (module M00051, partly present)]
(1) L-Glutamine => Carbamoyl phosphate. 2 ATP + L-Glutamine + HCO3- + H2O <=> 2 ADP + Orthophosphate + L-Glutamate + Carbamoyl phosphate (R00575, EC 6.3.5.5). Catalysed by carbamoyl-phosphate synthase large subunit: RSPPHO_03168; carbamoyl-phosphate synthase small subunit: RSPPHO_03169.
(2) Carbamoyl phosphate => N-Carbamoyl-L-aspartate. Carbamoyl phosphate + L-Aspartate <=> Orthophosphate + N-Carbamoyl-L-aspartate (R01397, EC 2.1.3.2). Catalysed by aspartate carbamoyltransferase catalytic subunit: pyrB (RSPPHO_02455).
(3) N-Carbamoyl-L-aspartate => (S)-Dihydroorotate. (S)-Dihydroorotate + H2O <=> N-Carbamoyl-L-aspartate (R01993, EC 3.5.2.3). Catalysed by dihydroorotase: RSPPHO_02454, RSPPHO_03066.
(4) (S)-Dihydroorotate => Orotate. (S)-Dihydroorotate + Quinone <=> Orotate + Hydroquinone (R01868, EC 1.3.5.2). Catalysed by dihydroorotate dehydrogenase: pyrD (RSPPHO_01548).
(5) Orotate + 5-Phospho-alpha-D-ribose 1-diphosphate => Orotidine 5'-phosphate. Orotidine 5'-phosphate + Diphosphate <=> Orotate + 5-Phospho-alpha-D-ribose 1-diphosphate (R01870, EC 2.4.2.10). Catalysed by orotate phosphoribosyltransferase: RSPPHO_01582.
(6) Orotidine 5'-phosphate => UMP. Orotidine 5'-phosphate <=> UMP + CO2 (R00965, EC 4.1.1.23). Catalysed by orotidine-5'-phosphate decarboxylase: pyrF (RSPPHO_00302).

[Cobalamin biosynthesis, cobyrinate a,c-diamide => cobalamin (module M00122, partly present)]
(1) Cob(II)yrinate a,c diamide => Adenosyl cobyrinate a,c diamide. Reaction R12184.
(2) Adenosyl cobyrinate a,c diamide => Adenosyl cobyrinate hexaamide. Adenosyl cobyrinate a,c diamide + 4 L-Glutamine + 4 ATP + 4 H2O <=> Adenosyl cobyrinate hexaamide + 4 L-Glutamate + 4 Orthophosphate + 4 ADP (R05225, EC 6.3.5.10). Catalysed by adenosylcobyric acid synthase: RSPPHO_00442, cobQ (RSPPHO_00630), RSPPHO_01816.
(3) Adenosyl cobyrinate hexaamide => Adenosyl cobinamide. ATP + Adenosyl cobyrinate hexaamide + (R)-1-Aminopropan-2-ol <=> ADP + Orthophosphate + Adenosyl cobinamide (R07302, EC 6.3.1.10). Catalysed by adenosylcobinamide-phosphate synthase: RSPPHO_00306.
(4) Adenosyl cobinamide => Adenosyl cobinamide phosphate. Reaction R05221 or R06558.
Alternative to steps 3-4: Adenosyl cobyrinate hexaamide => Adenosyl cobinamide phosphate. Adenosyl cobyrinate hexaamide + D-1-Aminopropan-2-ol O-phosphate + ATP <=> Adenosyl cobinamide phosphate + ADP + Orthophosphate (R06529, EC 6.3.1.10). Catalysed by adenosylcobinamide-phosphate synthase: RSPPHO_00306.
(5) Adenosyl cobinamide phosphate => Adenosine-GDP-cobinamide. Reaction R05222.
(6) New starting compound: Dimethylbenzimidazole => N1-(5-Phospho-alpha-D-ribosyl)-5,6-dimethylbenzimidazole. Nicotinate D-ribonucleotide + Dimethylbenzimidazole <=> Nicotinate + N1-(5-Phospho-alpha-D-ribosyl)-5,6-dimethylbenzimidazole + H+ (R04148, EC 2.4.2.21). Catalysed by nicotinate-nucleotide--dimethylbenzimidazole phosphoribosyltransferase: RSPPHO_01553.
(7) N1-(5-Phospho-alpha-D-ribosyl)-5,6-dimethylbenzimidazole => alpha-Ribazole. N1-(5-Phospho-alpha-D-ribosyl)-5,6-dimethylbenzimidazole + H2O <=> alpha-Ribazole + Orthophosphate (R04594, EC 3.1.3.73). Catalysed by alpha-ribazole phosphatase: RSPPHO_01551.
(8) Adenosine-GDP-cobinamide + alpha-Ribazole => Cobamide coenzyme. Cobamide coenzyme + GMP <=> Adenosine-GDP-cobinamide + alpha-Ribazole (R05223, EC 2.7.8.26). Catalysed by adenosylcobinamide-GDP ribazoletransferase: RSPPHO_01552.

[Pyridoxal phosphate biosynthesis, erythrose-4P => pyridoxal-P (module M00124, partly present)]
(1) D-Erythrose 4-phosphate <=> 4-Phospho-D-erythronate. Reaction R01825.
(2) 4-Phospho-D-erythronate <=> 2-Oxo-3-hydroxy-4-phosphobutanoate. Reaction R04210.
(3) 2-Oxo-3-hydroxy-4-phosphobutanoate <=> O-Phospho-4-hydroxy-L-threonine. O-Phospho-4-hydroxy-L-threonine + 2-Oxoglutarate <=> 2-Oxo-3-hydroxy-4-phosphobutanoate + L-Glutamate (R05085, EC 2.6.1.52). Catalysed by phosphoserine aminotransferase: RSPPHO_02022.
(4) O-Phospho-4-hydroxy-L-threonine => 2-Amino-3-oxo-4-phosphonooxybutyrate. O-Phospho-4-hydroxy-L-threonine + NAD+ <=> 2-Amino-3-oxo-4-phosphonooxybutyrate + NADH + H+ (R05681, EC 1.1.1.262). Catalysed by 4-hydroxythreonine-4-phosphate dehydrogenase: RSPPHO_01105.
(5) 2-Amino-3-oxo-4-phosphonooxybutyrate => 3-Amino-2-oxopropyl phosphate. 2-Amino-3-oxo-4-phosphonooxybutyrate <=> 3-Amino-2-oxopropyl phosphate + CO2 (R07406, EC 1.1.1.262). Catalysed by 4-hydroxythreonine-4-phosphate dehydrogenase: RSPPHO_01105.
(6) 3-Amino-2-oxopropyl phosphate => Pyridoxine phosphate. 3-Amino-2-oxopropyl phosphate + 1-Deoxy-D-xylulose 5-phosphate <=> Pyridoxine phosphate + Orthophosphate + 2 H2O (R05838, EC 2.6.99.2). Catalysed by pyridoxine 5-phosphate synthase: pdxJ (RSPPHO_00727).
(7) Pyridoxine phosphate => Pyridoxal phosphate. Reaction R00278.

[C1-unit interconversion, prokaryotes (module M00140, partly present)]
(1) Tetrahydrofolate => 5,10-Methylenetetrahydrofolate. 5,10-Methylenetetrahydrofolate + Glycine + H2O <=> Tetrahydrofolate + L-Serine (R00945, EC 2.1.2.1). Catalysed by glycine hydroxymethyltransferase: glyA2 (RSPPHO_02038).
(2) 5,10-Methylenetetrahydrofolate <=> 5,10-Methenyltetrahydrofolate. 5,10-Methylenetetrahydrofolate + NADP+ <=> 5,10-Methenyltetrahydrofolate + NADPH (R01220, EC 1.5.1.5). Catalysed by methylenetetrahydrofolate dehydrogenase (NADP+) / methenyltetrahydrofolate cyclohydrolase: folD (RSPPHO_00098).
(3) 5,10-Methenyltetrahydrofolate <=> 10-Formyltetrahydrofolate. 5,10-Methenyltetrahydrofolate + H2O <=> 10-Formyltetrahydrofolate + H+ (R01655, EC 3.5.4.9). Catalysed by methylenetetrahydrofolate dehydrogenase (NADP+) / methenyltetrahydrofolate cyclohydrolase: folD.
(4) 10-Formyltetrahydrofolate => Tetrahydrofolate. Reaction R00943.

[Pantothenate biosynthesis, valine/L-aspartate => pantothenate (module M00119, partly present)]
(1) L-Valine <=> 3-Methyl-2-oxobutanoic acid. L-Valine + 2-Oxoglutarate <=> 3-Methyl-2-oxobutanoic acid + L-Glutamate (R01214, EC 2.6.1.42). Catalysed by branched-chain amino acid aminotransferase: RSPPHO_00760, RSPPHO_02087.
(2) 3-Methyl-2-oxobutanoic acid => 2-Dehydropantoate. 5,10-Methylenetetrahydrofolate + 3-Methyl-2-oxobutanoic acid + H2O <=> Tetrahydrofolate + 2-Dehydropantoate (R01226, EC 2.1.2.11). Catalysed by 3-methyl-2-oxobutanoate hydroxymethyltransferase: panB (RSPPHO_01261).
(3) 2-Dehydropantoate => (R)-Pantoate. Reaction R02472.
(4) New starting compound: L-Aspartate => beta-Alanine. Reaction R00489.
(5) (R)-Pantoate + beta-Alanine => Pantothenate. ATP + (R)-Pantoate + beta-Alanine <=> AMP + Diphosphate + Pantothenate (R02473, EC 6.3.2.1). Catalysed by pantoate--beta-alanine ligase: panC (RSPPHO_01262).

[Further reactions]
1,4-Dihydroxy-2-naphthoate + all-trans-Polyprenyl diphosphate => Demethylmenaquinol. all-trans-Polyprenyl diphosphate + 1,4-Dihydroxy-2-naphthoate <=> Demethylmenaquinol + Diphosphate + CO2 (R10757, EC 2.5.1.74). Catalysed by 1,4-dihydroxy-2-naphthoate polyprenyltransferase: RSPPHO_02785.
Demethylmenaquinol => Menaquinol. Demethylmenaquinol + S-Adenosyl-L-methionine <=> Menaquinol + S-Adenosyl-L-homocysteine (R09736, EC 2.1.1.163). Catalysed by demethylmenaquinone methyltransferase / 2-methoxy-6-polyprenyl-1,4-benzoquinol methylase: RSPPHO_01360, RSPPHO_02786.
Coproporphyrin III => Fe-coproporphyrin III. Fe-coproporphyrin III + 2 H+ <=> Coproporphyrin III + Fe2+ (R11329, EC 4.99.1.9). Catalysed by protoporphyrin/coproporphyrin ferrochelatase: RSPPHO_00920.
Nicotinate D-ribonucleotide => Deamino-NAD+. ATP + Nicotinate D-ribonucleotide <=> Diphosphate + Deamino-NAD+ (R03005, EC 2.7.7.18). Catalysed by nicotinate-nucleotide adenylyltransferase: RSPPHO_01894.
Deamino-NAD+ => NAD+. ATP + Deamino-NAD+ + Ammonia <=> AMP + Diphosphate + NAD+ (R00189, EC 6.3.1.5). Catalysed by NAD+ synthase: RSPPHO_00651.
Glycine => 5-Aminolevulinate. Succinyl-CoA + Glycine <=> 5-Aminolevulinate + CoA + CO2 (R00830, EC 2.3.1.37). Catalysed by 5-aminolevulinate synthase: RSPPHO_00402.
Sirohydrochlorin => Siroheme. Siroheme + 2 H+ <=> Fe2+ + Sirohydrochlorin (R02864, EC 4.99.1.4). Catalysed by uroporphyrin-III C-methyltransferase / precorrin-2 dehydrogenase / sirohydrochlorin ferrochelatase: cysG.
7,8-Dihydroneopterin => 6-(Hydroxymethyl)-7,8-dihydropterin. 7,8-Dihydroneopterin <=> Glycolaldehyde + 6-(Hydroxymethyl)-7,8-dihydropterin (R03504, EC 4.1.2.25). Catalysed by 7,8-dihydroneopterin aldolase/epimerase/oxygenase: RSPPHO_02227.
6-(Hydroxymethyl)-7,8-dihydropterin => Dihydropteroate. 6-(Hydroxymethyl)-7,8-dihydropterin + 4-Aminobenzoate <=> Dihydropteroate + H2O (R03066, EC 2.5.1.15). Catalysed by dihydropteroate synthase: RSPPHO_03109.
6-Hydroxymethyl-7,8-dihydropterin diphosphate => Dihydropteroate. 6-Hydroxymethyl-7,8-dihydropterin diphosphate + 4-Aminobenzoate <=> Diphosphate + Dihydropteroate (R03067, EC 2.5.1.15). Catalysed by dihydropteroate synthase: RSPPHO_03109.
Dihydropteroate => Dihydrofolate. ATP + Dihydropteroate + L-Glutamate <=> ADP + Orthophosphate + Dihydrofolate (R02237, EC 6.3.2.12, 6.3.2.17). Catalysed by dihydrofolate synthase / folylpolyglutamate synthase: RSPPHO_02316.
D-Glucose 1-phosphate => UDP-glucose. UTP + D-Glucose 1-phosphate <=> Diphosphate + UDP-glucose (R00289, EC 2.7.7.9). Catalysed by UTP--glucose-1-phosphate uridylyltransferase: RSPPHO_00814.
UDP-glucose => UDP-glucuronate. UDP-glucose + H2O + 2 NAD+ <=> UDP-glucuronate + 2 NADH + 2 H+ (R00286, EC 1.1.1.22). Catalysed by UDPglucose 6-dehydrogenase: RSPPHO_00815.
8-Amino-7-(carboxyamino)nonanoate => Dethiobiotin. 8-Amino-7-(carboxyamino)nonanoate + ATP <=> Dethiobiotin + ADP + Orthophosphate (R12934, EC 6.3.3.3). Catalysed by dethiobiotin synthetase: bioD.
GTP => 7,8-Dihydroneopterin 3'-triphosphate. GTP + H2O <=> 7,8-Dihydroneopterin 3'-triphosphate + Formate (R00424, EC 3.5.4.16). Catalysed by GTP cyclohydrolase IA: RSPPHO_01153.
4-Methyl-5-(2-phosphooxyethyl)thiazole + 4-Amino-5-hydroxymethyl-2-methylpyrimidine diphosphate => Thiamin monophosphate. 4-Amino-5-hydroxymethyl-2-methylpyrimidine diphosphate + 4-Methyl-5-(2-phosphooxyethyl)thiazole <=> Diphosphate + Thiamin monophosphate (R03223, EC 2.5.1.3). Catalysed by thiamine-phosphate pyrophosphorylase: RSPPHO_02686.
NAD+ => NADP+. ATP + NAD+ <=> ADP + NADP+ (R00104, EC 2.7.1.23). Catalysed by NAD+ kinase: RSPPHO_01259.
Tetrahydrofolate <=> THF-L-glutamate. ATP + Tetrahydrofolate + L-Glutamate <=> ADP + Orthophosphate + THF-L-glutamate (R00942, EC 6.3.2.17). Catalysed by dihydrofolate synthase / folylpolyglutamate synthase: RSPPHO_02316.
UDP-glucuronate <=> UDP-D-galacturonate (R01385, EC 5.1.3.6). Catalysed by UDP-glucuronate 4-epimerase: RSPPHO_02502.
Thiamine => 5-(2-Hydroxyethyl)-4-methylthiazole + 4-Amino-5-hydroxymethyl-2-methylpyrimidine. Thiamine + H2O <=> 4-Amino-5-hydroxymethyl-2-methylpyrimidine + 5-(2-Hydroxyethyl)-4-methylthiazole + H+ (R02133, EC 3.5.99.2). Catalysed by thiaminase (transcriptional activator TenA): RSPPHO_02117.
4-Amino-5-hydroxymethyl-2-methylpyrimidine => 4-Amino-2-methyl-5-(phosphooxymethyl)pyrimidine. ATP + 4-Amino-5-hydroxymethyl-2-methylpyrimidine <=> ADP + 4-Amino-2-methyl-5-(phosphooxymethyl)pyrimidine (R03471, EC 2.7.1.49). Catalysed by hydroxymethylpyrimidine/phosphomethylpyrimidine kinase: RSPPHO_03154.
Enzyme N6-(dihydrolipoyl)lysine <=> Enzyme N6-(lipoyl)lysine. Enzyme N6-(dihydrolipoyl)lysine + NAD+ <=> Enzyme N6-(lipoyl)lysine + NADH + H+ (R07618, EC 1.8.1.4). Catalysed by dihydrolipoyl dehydrogenase: RSPPHO_02123, RSPPHO_02150.
L-Methionine => S-Adenosyl-L-methionine. Orthophosphate + Diphosphate + S-Adenosyl-L-methionine <=> ATP + L-Methionine + H2O (R00177, EC 2.5.1.6). Catalysed by S-adenosylmethionine synthetase: metK2 (RSPPHO_00187).
Nicotinamide => Nicotinate. Nicotinamide + H2O <=> Nicotinate + Ammonia (R01268, EC 3.5.1.19). Catalysed by nicotinamidase/pyrazinamidase: RSPPHO_01180.
Nicotinate => Nicotinate D-ribonucleotide. Nicotinate D-ribonucleotide + Diphosphate + ADP + Orthophosphate <=> Nicotinate + 5-Phospho-alpha-D-ribose 1-diphosphate + ATP + H2O + H+ (R01724, EC 6.3.4.21). Catalysed by nicotinate phosphoribosyltransferase: RSPPHO_00848.
L-Cysteine => [Enzyme]-S-sulfanylcysteine. [Enzyme]-cysteine + L-Cysteine <=> [Enzyme]-S-sulfanylcysteine + L-Alanine (R07460, EC 2.8.1.7). Catalysed by cysteine desulfurase: RSPPHO_02102, RSPPHO_02567.
Reduced FMN => Dimethylbenzimidazole. Reduced FMN + Oxygen <=> Dimethylbenzimidazole + D-Erythrose 4-phosphate + H2O (R09083, EC 1.13.11.79). Catalysed by 5,6-dimethylbenzimidazole synthase: RSPPHO_01505.
THF-polyglutamate <=> THF-polyglutamate. ATP + THF-polyglutamate(n) + L-Glutamate <=> ADP + Orthophosphate + THF-polyglutamate(n+1) (R04241, EC 6.3.2.17). Catalysed by dihydrofolate synthase / folylpolyglutamate synthase: RSPPHO_02316.

[Other genes on the map]
RSPPHO_01006: 7,8-Dihydro-6-hydroxymethylpterin-pyrophosphokinase, HPPK [K00950; EC 2.7.6.3]

[Modules complete in this genome]
Adenine ribonucleotide biosynthesis, IMP => ADP,ATP (M00049)
Pyrimidine ribonucleotide biosynthesis, UMP => UDP/UTP,CDP/CTP (M00052)
Glutathione biosynthesis, glutamate => glutathione (M00118)
Coenzyme A biosynthesis, pantothenate => CoA (M00120)
Biotin biosynthesis, pimeloyl-ACP/CoA => biotin (M00123)
Lipoic acid biosynthesis, plants and bacteria, octanoyl-ACP => dihydrolipoyl-E2/H (M00881)
